Generated by homology with MetaCyc database (JunGeng/Microbiota-D3): acetylene degradation
Organism: Lachnospiraceae bacterium 1 4 56FAA
3 reactions and 7 genes.

1. acetate kinase, EC 2.7.2.1
   acetate + ATP ⇌ acetyl phosphate + ADP  (system)
   Genes: WP_009268281.1

2. phosphate acetyltransferase;phosphotransacetylase, EC 2.3.1.8
   acetyl-CoA + phosphate ⇌ acetyl phosphate + CoA  (system)
   Genes: WP_009268002.1 or WP_009268172.1 or WP_009268282.1 or WP_009268586.1 or WP_044954763.1

3. acetaldehyde dehydrogenase (acylating);acetaldehyde dehydrogenase (acetylating);acylating aldehyde dehydrogenase, EC 1.2.1.10
   acetaldehyde + CoA + NAD+ ⇌ acetyl-CoA + NADH + H+  (system)
   Genes: WP_009268007.1